filtered-Reactions.tbl (DriesClose/Validation-PaRMMoSaHN): glycine betaine degradation III
Organism: an organism or community that the file does not name
5 reactions and 2 genes.

1. L-serine ammonia-lyase, EC 4.3.1.17, 4.2.1.13
   L-Serine -> Pyruvate + NH3  (cytosol)
   Genes: HFBJIN_08455

2. L-Serine hydro-lyase (deaminating), EC 4.3.1.17, 4.2.1.13
   L-Serine <-> H2O + Dehydroalanine  (cytosol)
   Genes: HFBJIN_08455

3. 2-Aminoacrylate aminohydrolase, EC 4.3.1.17, 4.2.1.13
   H2O + Dehydroalanine -> Pyruvate + NH3  (cytosol)
   Genes: HFBJIN_08455

4. 5,10-Methylenetetrahydrofolate:glycine hydroxymethyltransferase, EC 2.1.2.1
   H2O + Glycine + 5-10-Methylenetetrahydrofolate <-> L-Serine + Tetrahydrofolate  (cytosol)
   Genes: HFBJIN_09645

5. 5,10-methylenetetrahydromethanopterin:glycine hydroxymethyltransferase, EC 2.1.2.1
   L-Serine + H4MPT -> H2O + Glycine + 5,10-Methylenetetrahydromethanopterin  (cytosol)
   Genes: HFBJIN_09645 Closed in the default model.